Biosynthesis of amino acids - Coccidioides posadasii
KEGG pathway cpw01230
Organism: Coccidioides posadasii (Eukaryotes > Fungi > Ascomycetes > Eurotiomycetes)
Projected from a reference pathway through KEGG orthologs, so not all of it need apply to this organism.
Class: Pathway map

Valine/isoleucine biosynthesis, pyruvate => valine / 2-oxobutanoate => isoleucine (module M00019, complete in this genome):
Step 1: Pyruvate => (S)-2-Acetolactate. (S)-2-Acetolactate + CO2 <=> 2 Pyruvate (R00226, EC 2.2.1.6). Catalysed by acetolactate synthase I/II/III large subunit: ILV2 (9694134), CPC735_006780; acetolactate synthase I/III small subunit: D8B26_003511 (9693778), CPC735_003190.
Step 2: (S)-2-Acetolactate <=> 3-Hydroxy-3-methyl-2-oxobutanoic acid (R05071, EC 1.1.1.86). Catalysed by ketol-acid reductoisomerase: ILV5 (9693285), CPC735_067570.
Step 3: 3-Hydroxy-3-methyl-2-oxobutanoic acid => (R)-2,3-Dihydroxy-3-methylbutanoate. (R)-2,3-Dihydroxy-3-methylbutanoate + NADP+ <=> 3-Hydroxy-3-methyl-2-oxobutanoic acid + NADPH + H+ (R04440, EC 1.1.1.86). Catalysed by ketol-acid reductoisomerase: ILV5, CPC735_067570.
Alternative to steps 2-3: (S)-2-Acetolactate => (R)-2,3-Dihydroxy-3-methylbutanoate. (R)-2,3-Dihydroxy-3-methylbutanoate + NADP+ <=> (S)-2-Acetolactate + NADPH + H+ (R04439, EC 1.1.1.86). Catalysed by ketol-acid reductoisomerase: ILV5, CPC735_067570.
Step 4: (R)-2,3-Dihydroxy-3-methylbutanoate => 3-Methyl-2-oxobutanoic acid. (R)-2,3-Dihydroxy-3-methylbutanoate <=> 3-Methyl-2-oxobutanoic acid + H2O (R04441, EC 4.2.1.9). Catalysed by dihydroxy-acid dehydratase: ILV3 (9693160), D8B26_003921 (9697163), CPC735_066320, CPC735_072060.
Step 5: 3-Methyl-2-oxobutanoic acid <=> L-Valine. L-Valine + 2-Oxoglutarate <=> 3-Methyl-2-oxobutanoic acid + L-Glutamate (R01214, EC 2.6.1.42). Catalysed by branched-chain amino acid aminotransferase: BAT1 (9693686), D8B26_007033 (9697443), CPC735_002250, CPC735_011210.
Step 6: New starting compound: 2-Oxobutanoate => (S)-2-Aceto-2-hydroxybutanoate. Pyruvate + 2-Oxobutanoate <=> (S)-2-Aceto-2-hydroxybutanoate + CO2 (R08648, EC 2.2.1.6). Catalysed by acetolactate synthase I/II/III large subunit: ILV2, CPC735_006780; acetolactate synthase I/III small subunit: D8B26_003511, CPC735_003190.
Step 7: (S)-2-Aceto-2-hydroxybutanoate <=> (R)-3-Hydroxy-3-methyl-2-oxopentanoate (R05069, EC 1.1.1.86). Catalysed by ketol-acid reductoisomerase: ILV5, CPC735_067570.
Step 8: (R)-3-Hydroxy-3-methyl-2-oxopentanoate => (R)-2,3-Dihydroxy-3-methylpentanoate. (R)-2,3-Dihydroxy-3-methylpentanoate + NADP+ <=> (R)-3-Hydroxy-3-methyl-2-oxopentanoate + NADPH + H+ (R05068, EC 1.1.1.86). Catalysed by ketol-acid reductoisomerase: ILV5, CPC735_067570.
Step 9: (R)-2,3-Dihydroxy-3-methylpentanoate => (S)-3-Methyl-2-oxopentanoic acid. (R)-2,3-Dihydroxy-3-methylpentanoate <=> (S)-3-Methyl-2-oxopentanoic acid + H2O (R05070, EC 4.2.1.9). Catalysed by dihydroxy-acid dehydratase: ILV3, D8B26_003921, CPC735_066320, CPC735_072060.
Step 10: (S)-3-Methyl-2-oxopentanoic acid <=> L-Isoleucine. L-Isoleucine + 2-Oxoglutarate <=> (S)-3-Methyl-2-oxopentanoic acid + L-Glutamate (R02199, EC 2.6.1.42). Catalysed by branched-chain amino acid aminotransferase: BAT1, D8B26_007033, CPC735_002250, CPC735_011210.

Methionine biosynthesis, aspartate => homoserine => methionine (module M00017, complete in this genome):
Step 1: L-Aspartate => 4-Phospho-L-aspartate. ATP + L-Aspartate <=> ADP + 4-Phospho-L-aspartate (R00480, EC 2.7.2.4). Catalysed by aspartate kinase: HOM3 (9695176), CPC735_028720.
Step 2: 4-Phospho-L-aspartate => L-Aspartate 4-semialdehyde. L-Aspartate 4-semialdehyde + Orthophosphate + NADP+ <=> 4-Phospho-L-aspartate + NADPH + H+ (R02291, EC 1.2.1.11). Catalysed by aspartate-semialdehyde dehydrogenase: D8B26_005234 (9692062), CPC735_058170.
Step 3: L-Aspartate 4-semialdehyde => L-Homoserine. L-Homoserine + NAD+ <=> L-Aspartate 4-semialdehyde + NADH + H+ (R01773, EC 1.1.1.3). Catalysed by homoserine dehydrogenase: D8B26_003175 (9694074), CPC735_006180. Alternatively: L-Homoserine + NADP+ <=> L-Aspartate 4-semialdehyde + NADPH + H+ (R01775, EC 1.1.1.3). Catalysed by homoserine dehydrogenase: D8B26_003175, CPC735_006180.
Step 4: L-Homoserine => O-Succinyl-L-homoserine. Succinyl-CoA + L-Homoserine <=> CoA + O-Succinyl-L-homoserine (R01777, EC 2.3.1.46). Catalysed by homoserine O-acetyltransferase/O-succinyltransferase: MET2 (9694944), CPC735_026400.
Step 5: O-Succinyl-L-homoserine => L-Cystathionine. O-Succinyl-L-homoserine + L-Cysteine <=> L-Cystathionine + Succinate (R03260, EC 2.5.1.48). Catalysed by cystathionine gamma-synthase: D8B26_001180 (9690728), D8B26_002755 (9694444), CPC735_009930, CPC735_044800.
Step 6: From the product of step 3: L-Homoserine => O-Phospho-L-homoserine. ATP + L-Homoserine <=> ADP + O-Phospho-L-homoserine (R01771, EC 2.7.1.39). Catalysed by homoserine kinase: THR1 (9693772), CPC735_003130.
Step 7: O-Phospho-L-homoserine => L-Cystathionine. Reaction R13363. No gene is listed for this step.
Step 8: L-Cystathionine => L-Homocysteine. L-Cystathionine + H2O <=> L-Homocysteine + Ammonia + Pyruvate (R01286, EC 4.4.1.13). Catalysed by cysteine-S-conjugate beta-lyase: STR3 (9696043), CPC735_062760.
Step 9: L-Homocysteine => L-Methionine. 5-Methyltetrahydropteroyltri-L-glutamate + L-Homocysteine <=> Tetrahydropteroyltri-L-glutamate + L-Methionine (R04405, EC 2.1.1.14). Catalysed by 5-methyltetrahydropteroyltriglutamate--homocysteine methyltransferase: MET6 (9693793), CPC735_003340.

Histidine biosynthesis, PRPP => histidine (module M00026, complete in this genome):
Step 1: 5-Phospho-alpha-D-ribose 1-diphosphate => 1-(5-Phospho-D-ribosyl)-ATP. 1-(5-Phospho-D-ribosyl)-ATP + Diphosphate <=> ATP + 5-Phospho-alpha-D-ribose 1-diphosphate (R01071, EC 2.4.2.17). Catalysed by ATP phosphoribosyltransferase: HIS1 (9693574), CPC735_043900.
Step 2: 1-(5-Phospho-D-ribosyl)-ATP => Phosphoribosyl-AMP. 1-(5-Phospho-D-ribosyl)-ATP + H2O <=> Phosphoribosyl-AMP + Diphosphate (R04035, EC 3.6.1.31). Catalysed by phosphoribosyl-ATP pyrophosphohydrolase / phosphoribosyl-AMP cyclohydrolase / histidinol dehydrogenase: HIS4 (9694341), CPC735_008880.
Step 3: Phosphoribosyl-AMP => 5-(5-Phospho-D-ribosylaminoformimino)-1-(5-phosphoribosyl)-imidazole-4-carboxamide. Phosphoribosyl-AMP + H2O <=> 5-(5-Phospho-D-ribosylaminoformimino)-1-(5-phosphoribosyl)-imidazole-4-carboxamide (R04037, EC 3.5.4.19). Catalysed by phosphoribosyl-ATP pyrophosphohydrolase / phosphoribosyl-AMP cyclohydrolase / histidinol dehydrogenase: HIS4, CPC735_008880.
Step 4: 5-(5-Phospho-D-ribosylaminoformimino)-1-(5-phosphoribosyl)-imidazole-4-carboxamide <=> N-(5'-Phospho-D-1'-ribulosylformimino)-5-amino-1-(5''-phospho-D-ribosyl)-4-imidazolecarboxamide (R04640, EC 5.3.1.16). Catalysed by phosphoribosylformimino-5-aminoimidazole carboxamide ribotide isomerase: HIS6 (9694923), CPC735_026190.
Step 5: N-(5'-Phospho-D-1'-ribulosylformimino)-5-amino-1-(5''-phospho-D-ribosyl)-4-imidazolecarboxamide => D-erythro-1-(Imidazol-4-yl)glycerol 3-phosphate. N-(5'-Phospho-D-1'-ribulosylformimino)-5-amino-1-(5''-phospho-D-ribosyl)-4-imidazolecarboxamide + L-Glutamine <=> D-erythro-1-(Imidazol-4-yl)glycerol 3-phosphate + 1-(5'-Phosphoribosyl)-5-amino-4-imidazolecarboxamide + L-Glutamate (R04558, EC 4.3.2.10). Catalysed by imidazole glycerol-phosphate synthase: HIS7 (9695849), CPC735_035450.
Step 6: D-erythro-1-(Imidazol-4-yl)glycerol 3-phosphate => 3-(Imidazol-4-yl)-2-oxopropyl phosphate. D-erythro-1-(Imidazol-4-yl)glycerol 3-phosphate <=> 3-(Imidazol-4-yl)-2-oxopropyl phosphate + H2O (R03457, EC 4.2.1.19). Catalysed by imidazoleglycerol-phosphate dehydratase: HIS3 (9696569), CPC735_036350.
Step 7: 3-(Imidazol-4-yl)-2-oxopropyl phosphate => L-Histidinol phosphate. L-Histidinol phosphate + 2-Oxoglutarate <=> 3-(Imidazol-4-yl)-2-oxopropyl phosphate + L-Glutamate (R03243, EC 2.6.1.9). Catalysed by histidinol-phosphate aminotransferase: HIS5 (9694302), CPC735_008470.
Step 8: L-Histidinol phosphate => L-Histidinol. L-Histidinol phosphate + H2O <=> L-Histidinol + Orthophosphate (R03013, EC 3.1.3.15). Catalysed by histidinol-phosphatase (PHP family): HIS2 (9696036), CPC735_062690.
Step 9: L-Histidinol => L-Histidinal. L-Histidinol + NAD+ <=> L-Histidinal + NADH + H+ (R03012, EC 1.1.1.23). Catalysed by phosphoribosyl-ATP pyrophosphohydrolase / phosphoribosyl-AMP cyclohydrolase / histidinol dehydrogenase: HIS4, CPC735_008880.
Step 10: L-Histidinal => L-Histidine. L-Histidinal + H2O + NAD+ <=> L-Histidine + NADH + H+ (R01163, EC 1.1.1.23). Catalysed by phosphoribosyl-ATP pyrophosphohydrolase / phosphoribosyl-AMP cyclohydrolase / histidinol dehydrogenase: HIS4, CPC735_008880.

Shikimate pathway, phosphoenolpyruvate + erythrose-4P => chorismate (module M00022, complete in this genome):
Step 1: Phosphoenolpyruvate + D-Erythrose 4-phosphate => 2-Dehydro-3-deoxy-D-arabino-heptonate 7-phosphate. Phosphoenolpyruvate + D-Erythrose 4-phosphate + H2O <=> 2-Dehydro-3-deoxy-D-arabino-heptonate 7-phosphate + Orthophosphate (R01826, EC 2.5.1.54). Catalysed by 3-deoxy-7-phosphoheptulonate synthase: ARO8_2 (9690558), ARO4 (9697302), AMT16_1 (9697477), CPC735_011550, CPC735_022420, CPC735_073450.
Step 2: 2-Dehydro-3-deoxy-D-arabino-heptonate 7-phosphate => 3-Dehydroquinate. 2-Dehydro-3-deoxy-D-arabino-heptonate 7-phosphate <=> 3-Dehydroquinate + Orthophosphate (R03083, EC 4.2.3.4). Catalysed by pentafunctional AROM polypeptide: ARO1 (9694276), CPC735_008210.
Step 3: 3-Dehydroquinate => 3-Dehydroshikimate. 3-Dehydroquinate <=> 3-Dehydroshikimate + H2O (R03084, EC 4.2.1.10). Catalysed by pentafunctional AROM polypeptide: ARO1, CPC735_008210.
Step 4: 3-Dehydroshikimate => Shikimate. Shikimate + NADP+ <=> 3-Dehydroshikimate + NADPH + H+ (R02413, EC 1.1.1.25). Catalysed by pentafunctional AROM polypeptide: ARO1, CPC735_008210.
Step 5: Shikimate => Shikimate 3-phosphate. ATP + Shikimate <=> ADP + Shikimate 3-phosphate (R02412, EC 2.7.1.71). Catalysed by pentafunctional AROM polypeptide: ARO1, CPC735_008210.
Step 6: Shikimate 3-phosphate => 5-O-(1-Carboxyvinyl)-3-phosphoshikimate. Phosphoenolpyruvate + Shikimate 3-phosphate <=> Orthophosphate + 5-O-(1-Carboxyvinyl)-3-phosphoshikimate (R03460, EC 2.5.1.19). Catalysed by pentafunctional AROM polypeptide: ARO1, CPC735_008210.
Step 7: 5-O-(1-Carboxyvinyl)-3-phosphoshikimate => Chorismate. 5-O-(1-Carboxyvinyl)-3-phosphoshikimate <=> Chorismate + Orthophosphate (R01714, EC 4.2.3.5). Catalysed by chorismate synthase: ARO2 (9693812), CPC735_003530.

Lysine biosynthesis, AAA pathway, 2-oxoglutarate => 2-aminoadipate => lysine (module M00030, complete in this genome):
Step 1: 2-Oxoglutarate + Acetyl-CoA => (R)-2-Hydroxybutane-1,2,4-tricarboxylate. Acetyl-CoA + H2O + 2-Oxoglutarate <=> (R)-2-Hydroxybutane-1,2,4-tricarboxylate + CoA (R00271, EC 2.3.3.14). Catalysed by homocitrate synthase: LYS1_2 (9692533), CPC735_015150.
Step 2: (R)-2-Hydroxybutane-1,2,4-tricarboxylate => (Z)-But-1-ene-1,2,4-tricarboxylate. (R)-2-Hydroxybutane-1,2,4-tricarboxylate <=> (Z)-But-1-ene-1,2,4-tricarboxylate + H2O (R03444, EC 4.2.1.-). Catalysed by homoaconitase: ACO2 (9693824), CPC735_003650.
Step 3: (Z)-But-1-ene-1,2,4-tricarboxylate => Homoisocitrate. Homoisocitrate <=> (Z)-But-1-ene-1,2,4-tricarboxylate + H2O (R04371, EC 4.2.1.36). Catalysed by homoaconitate hydratase: LYS4 (9696652), CPC735_037180.
Step 4: Homoisocitrate => 2-Oxoadipate. Homoisocitrate + NAD+ <=> 2-Oxoadipate + CO2 + NADH + H+ (R01934, EC 1.1.1.87). Catalysed by homoisocitrate dehydrogenase: LYS12 (9690651), CPC735_020650.
Step 5: 2-Oxoadipate <=> L-2-Aminoadipate. L-2-Aminoadipate + 2-Oxoglutarate <=> 2-Oxoadipate + L-Glutamate (R01939, EC 2.6.1.39). Catalysed by aromatic amino acid aminotransferase I / 2-aminoadipate transaminase: ARO8_1 (9697136), CPC735_071790.
Step 6: L-2-Aminoadipate => L-2-Aminoadipate adenylate. L-2-Aminoadipate + ATP <=> L-2-Aminoadipate adenylate + Diphosphate (R03098, EC 1.2.1.95). Catalysed by L-2-aminoadipate reductase: LYS2 (9691197), CPC735_049520.
Step 7: L-2-Aminoadipate adenylate => alpha-Aminoadipoyl-S-acyl enzyme. L-2-Aminoadipate adenylate + Holo-Lys2 <=> alpha-Aminoadipoyl-S-acyl enzyme + AMP (R04863, EC 1.2.1.95). Catalysed by L-2-aminoadipate reductase: LYS2, CPC735_049520.
Step 8: alpha-Aminoadipoyl-S-acyl enzyme => L-2-Aminoadipate 6-semialdehyde. alpha-Aminoadipoyl-S-acyl enzyme + NADPH + H+ <=> L-2-Aminoadipate 6-semialdehyde + Holo-Lys2 + NADP+ (R04390, EC 1.2.1.95). Catalysed by L-2-aminoadipate reductase: LYS2, CPC735_049520.
Step 9: L-2-Aminoadipate 6-semialdehyde => N6-(L-1,3-Dicarboxypropyl)-L-lysine. N6-(L-1,3-Dicarboxypropyl)-L-lysine + NADP+ + H2O <=> L-Glutamate + L-2-Aminoadipate 6-semialdehyde + NADPH + H+ (R02315, EC 1.5.1.10). Catalysed by saccharopine dehydrogenase (NADP+, L-glutamate forming): LYS3 (9691150), CPC735_049050.
Step 10: N6-(L-1,3-Dicarboxypropyl)-L-lysine => L-Lysine. N6-(L-1,3-Dicarboxypropyl)-L-lysine + NAD+ + H2O <=> L-Lysine + 2-Oxoglutarate + NADH + H+ (R00715, EC 1.5.1.7). Catalysed by saccharopine dehydrogenase (NAD+, L-lysine forming): LYS1_1 (9692265), CPC735_060200.

Tryptophan biosynthesis, chorismate => tryptophan (module M00023, complete in this genome):
Step 1: Chorismate => Anthranilate. Chorismate + Ammonia <=> Anthranilate + Pyruvate + H2O (R00985, EC 4.1.3.27). Catalysed by anthranilate synthase component I: TRP2 (9691036), CPC735_047910; anthranilate synthase / indole-3-glycerol phosphate synthase / phosphoribosylanthranilate isomerase: TRP1 (9695539), CPC735_032350. Alternatively: Chorismate + L-Glutamine <=> Anthranilate + Pyruvate + L-Glutamate (R00986, EC 4.1.3.27). Catalysed by anthranilate synthase component I: TRP2, CPC735_047910; anthranilate synthase / indole-3-glycerol phosphate synthase / phosphoribosylanthranilate isomerase: TRP1, CPC735_032350.
Step 2: Anthranilate => N-(5-Phospho-D-ribosyl)anthranilate. N-(5-Phospho-D-ribosyl)anthranilate + Diphosphate <=> Anthranilate + 5-Phospho-alpha-D-ribose 1-diphosphate (R01073, EC 2.4.2.18). Catalysed by anthranilate phosphoribosyltransferase: CPC735_048470.
Step 3: N-(5-Phospho-D-ribosyl)anthranilate <=> 1-(2-Carboxyphenylamino)-1-deoxy-D-ribulose 5-phosphate (R03509, EC 5.3.1.24). Catalysed by anthranilate synthase / indole-3-glycerol phosphate synthase / phosphoribosylanthranilate isomerase: TRP1, CPC735_032350.
Step 4: 1-(2-Carboxyphenylamino)-1-deoxy-D-ribulose 5-phosphate => Indoleglycerol phosphate. 1-(2-Carboxyphenylamino)-1-deoxy-D-ribulose 5-phosphate <=> Indoleglycerol phosphate + CO2 + H2O (R03508, EC 4.1.1.48). Catalysed by anthranilate synthase / indole-3-glycerol phosphate synthase / phosphoribosylanthranilate isomerase: TRP1, CPC735_032350.
Step 5: Indoleglycerol phosphate => L-Tryptophan. L-Serine + Indoleglycerol phosphate <=> L-Tryptophan + D-Glyceraldehyde 3-phosphate + H2O (R02722, EC 4.2.1.20). Catalysed by tryptophan synthase: TRP5 (9696783), CPC735_068260.

Ornithine biosynthesis, glutamate => ornithine (module M00028, complete in this genome):
Step 1: L-Glutamate => N-Acetyl-L-glutamate. Acetyl-CoA + L-Glutamate <=> CoA + N-Acetyl-L-glutamate (R00259, EC 2.3.1.1). Catalysed by amino-acid N-acetyltransferase: ARG2 (9690509), CPC735_021930; glutamate N-acetyltransferase / amino-acid N-acetyltransferase: CPC735_027380.
Step 2: N-Acetyl-L-glutamate => N-Acetyl-L-glutamate 5-phosphate. ATP + N-Acetyl-L-glutamate <=> ADP + N-Acetyl-L-glutamate 5-phosphate (R02649, EC 2.7.2.8). Catalysed by N-acetyl-gamma-glutamyl-phosphate reductase / acetylglutamate kinase: ARG6 (9697536), CPC735_012140.
Step 3: N-Acetyl-L-glutamate 5-phosphate => N-Acetyl-L-glutamate 5-semialdehyde. N-Acetyl-L-glutamate 5-semialdehyde + Orthophosphate + NADP+ <=> N-Acetyl-L-glutamate 5-phosphate + NADPH + H+ (R03443, EC 1.2.1.38). Catalysed by N-acetyl-gamma-glutamyl-phosphate reductase / acetylglutamate kinase: ARG6, CPC735_012140.
Step 4: N-Acetyl-L-glutamate 5-semialdehyde => N-Acetylornithine. N-Acetylornithine + 2-Oxoglutarate <=> N-Acetyl-L-glutamate 5-semialdehyde + L-Glutamate (R02283, EC 2.6.1.11). Catalysed by acetylornithine aminotransferase: ARG8 (9693004), CPC735_064760.
Step 5: N-Acetylornithine => L-Ornithine. N-Acetylornithine + H2O <=> Acetate + L-Ornithine (R00669, EC 3.5.1.16). Catalysed by acetylornithine deacetylase: D8B26_006965 (9692345), CPC735_001200. Alternatively: N-Acetylornithine + L-Glutamate <=> L-Ornithine + N-Acetyl-L-glutamate (R02282, EC 2.3.1.35). Catalysed by glutamate N-acetyltransferase / amino-acid N-acetyltransferase: CPC735_027380.

Glycolysis, core module involving three-carbon compounds (module M00002, complete in this genome):
Step 1: Glycerone phosphate <=> D-Glyceraldehyde 3-phosphate. D-Glyceraldehyde 3-phosphate <=> Glycerone phosphate (R01015, EC 5.3.1.1). Catalysed by triosephosphate isomerase (TIM): D8B26_004252 (9690579), TPI1 (9692755), CPC735_017410, CPC735_019930.
Step 2: D-Glyceraldehyde 3-phosphate <=> 3-Phospho-D-glyceroyl phosphate. D-Glyceraldehyde 3-phosphate + Orthophosphate + NAD+ <=> 3-Phospho-D-glyceroyl phosphate + NADH + H+ (R01061, EC 1.2.1.12). Catalysed by glyceraldehyde 3-phosphate dehydrogenase (phosphorylating): D8B26_006346 (9695210), CPC735_029060.
Step 3: 3-Phospho-D-glyceroyl phosphate <=> 3-Phospho-D-glycerate. ATP + 3-Phospho-D-glycerate <=> ADP + 3-Phospho-D-glyceroyl phosphate (R01512, EC 2.7.2.3). Catalysed by phosphoglycerate kinase: PGK1 (9697721), CPC735_014000.
Step 4: 3-Phospho-D-glycerate <=> 2-Phospho-D-glycerate. 2-Phospho-D-glycerate <=> 3-Phospho-D-glycerate (R01518, EC 5.4.2.12). Catalysed by 2,3-bisphosphoglycerate-independent phosphoglycerate mutase: D8B26_001338 (9690869), CPC735_046240.
Step 5: 2-Phospho-D-glycerate <=> Phosphoenolpyruvate. 2-Phospho-D-glycerate <=> Phosphoenolpyruvate + H2O (R00658, EC 4.2.1.11). Catalysed by enolase 1/2/3: D8B26_006962 (9692424), CPC735_001170.
Step 6: Phosphoenolpyruvate => Pyruvate. ATP + Pyruvate <=> ADP + Phosphoenolpyruvate (R00200, EC 2.7.1.40). Catalysed by pyruvate kinase: PYK1 (9690656), CPC735_020700.

Pentose phosphate pathway, non-oxidative phase, fructose-6P => ribose-5P (module M00007, complete in this genome):
Step 1: D-Fructose 6-phosphate + D-Glyceraldehyde 3-phosphate <=> D-Erythrose 4-phosphate + D-Xylulose 5-phosphate (R01067, EC 2.2.1.1). Catalysed by transketolase: TKL1 (9694713), CPC735_024090.
Step 2: D-Erythrose 4-phosphate + D-Fructose 6-phosphate <=> Sedoheptulose 7-phosphate + D-Glyceraldehyde 3-phosphate. Sedoheptulose 7-phosphate + D-Glyceraldehyde 3-phosphate <=> D-Erythrose 4-phosphate + D-Fructose 6-phosphate (R08575, EC 2.2.1.2). Catalysed by transaldolase: TAL1 (9695430), CPC735_031260.
Step 3: Sedoheptulose 7-phosphate + D-Glyceraldehyde 3-phosphate <=> D-Ribose 5-phosphate + D-Xylulose 5-phosphate (R01641, EC 2.2.1.1). Catalysed by transketolase: TKL1, CPC735_024090.
Step 4: D-Xylulose 5-phosphate <=> D-Ribulose 5-phosphate. D-Ribulose 5-phosphate <=> D-Xylulose 5-phosphate (R01529, EC 5.1.3.1). Catalysed by ribulose-phosphate 3-epimerase: RPE1 (9691262), CPC735_050170.
Step 5: D-Ribulose 5-phosphate <=> D-Ribose 5-phosphate. D-Ribose 5-phosphate <=> D-Ribulose 5-phosphate (R01056, EC 5.3.1.6). Catalysed by ribose 5-phosphate isomerase A: RKI1 (9694680), CPC735_023760; ribose 5-phosphate isomerase B: D8B26_004251 (9690578), CPC735_019920.

Citrate cycle, first carbon oxidation, oxaloacetate => 2-oxoglutarate (module M00010, complete in this genome):
Step 1: Oxaloacetate + Acetyl-CoA => Citrate. Citrate + CoA <=> Acetyl-CoA + H2O + Oxaloacetate (R00351, EC 2.3.3.1). Catalysed by citrate synthase: CIT1 (9695124), CPC735_012380, CPC735_028200.
Step 2: Citrate => Isocitrate. Citrate <=> cis-Aconitate + H2O (R01325, EC 4.2.1.3). Catalysed by aconitate hydratase: ACO1 (9691003), CPC735_047580. Then: Isocitrate <=> cis-Aconitate + H2O (R01900, EC 4.2.1.3). Catalysed by aconitate hydratase: ACO1, CPC735_047580. Alternatively: Citrate <=> Isocitrate (R01324, EC 4.2.1.3). Catalysed by aconitate hydratase: ACO1, CPC735_047580.
Step 3: Isocitrate => 2-Oxoglutarate. Isocitrate + NADP+ <=> Oxalosuccinate + NADPH + H+ (R01899, EC 1.1.1.42). Catalysed by isocitrate dehydrogenase: IDP1 (9693469), CPC735_042850. Then: Oxalosuccinate <=> 2-Oxoglutarate + CO2 (R00268, EC 1.1.1.42). Catalysed by isocitrate dehydrogenase: IDP1, CPC735_042850. Alternatively: Isocitrate + NADP+ <=> 2-Oxoglutarate + CO2 + NADPH + H+ (R00267, EC 1.1.1.42). Catalysed by isocitrate dehydrogenase: IDP1, CPC735_042850. Alternatively: Isocitrate + NAD+ <=> 2-Oxoglutarate + CO2 + NADH + H+ (R00709, EC 1.1.1.41). Catalysed by isocitrate dehydrogenase (NAD+): IDH1 (9692371), IDH2 (9695548), CPC735_000710, CPC735_032440.

Serine biosynthesis, glycerate-3P => serine (module M00020, complete in this genome):
Step 1: 3-Phospho-D-glycerate <=> 3-Phosphonooxypyruvate. 3-Phospho-D-glycerate + NAD+ <=> 3-Phosphonooxypyruvate + NADH + H+ (R01513, EC 1.1.1.95). Catalysed by D-3-phosphoglycerate dehydrogenase / 2-oxoglutarate reductase: D8B26_001930 (9691400), SER33 (9695168), CPC735_028640, CPC735_051550.
Step 2: 3-Phosphonooxypyruvate <=> O-Phospho-L-serine. O-Phospho-L-serine + 2-Oxoglutarate <=> 3-Phosphonooxypyruvate + L-Glutamate (R04173, EC 2.6.1.52). Catalysed by phosphoserine aminotransferase: SER1_1 (9696653), CPC735_037190.
Step 3: O-Phospho-L-serine => L-Serine. O-Phospho-L-serine + H2O <=> L-Serine + Orthophosphate (R00582, EC 3.1.3.3). Catalysed by phosphoserine phosphatase: D8B26_005294 (9692007), CPC735_057620.

Phenylalanine biosynthesis, chorismate => phenylpyruvate => phenylalanine (module M00024, complete in this genome):
Step 1: Chorismate <=> Prephenate (R01715, EC 5.4.99.5). Catalysed by chorismate mutase: ARO7 (9694618), CPC735_023140.
Step 2: Prephenate => Phenylpyruvate. Prephenate <=> Phenylpyruvate + H2O + CO2 (R01373, EC 4.2.1.51). Catalysed by prephenate dehydratase: PHA2 (9695183), CPC735_028790.
Step 3: Phenylpyruvate => L-Phenylalanine. L-Phenylalanine + 2-Oxoglutarate <=> Phenylpyruvate + L-Glutamate (R00694, EC 2.6.1.1, 2.6.1.5, 2.6.1.57, 2.6.1.9). Catalysed by histidinol-phosphate aminotransferase: HIS5, CPC735_008470; aromatic amino acid aminotransferase I / 2-aminoadipate transaminase: ARO8_1, CPC735_071790; aspartate aminotransferase, cytoplasmic: D8B26_002061 (9691519), AAT2 (9693332), CPC735_041480, CPC735_052740; aspartate aminotransferase, mitochondrial: AAT1 (9691234), CPC735_049890.

Tyrosine biosynthesis, chorismate => HPP => tyrosine (module M00025, complete in this genome):
Step 1: Chorismate => Prephenate. Reaction R01715 (ARO7, CPC735_023140), as in step 1 of module M00024.
Step 2: Prephenate => 3-(4-Hydroxyphenyl)pyruvate. Prephenate + NADP+ <=> 3-(4-Hydroxyphenyl)pyruvate + CO2 + NADPH + H+ (R01730, EC 1.3.1.13). Catalysed by prephenate dehydrogenase (NADP+): TYR1 (9697338), CPC735_073810.
Step 3: 3-(4-Hydroxyphenyl)pyruvate => L-Tyrosine. L-Tyrosine + 2-Oxoglutarate <=> 3-(4-Hydroxyphenyl)pyruvate + L-Glutamate (R00734, EC 2.6.1.1, 2.6.1.5, 2.6.1.57, 2.6.1.9). Catalysed by histidinol-phosphate aminotransferase: HIS5, CPC735_008470; aromatic amino acid aminotransferase I / 2-aminoadipate transaminase: ARO8_1, CPC735_071790; aspartate aminotransferase, cytoplasmic: D8B26_002061, AAT2, CPC735_041480, CPC735_052740; aspartate aminotransferase, mitochondrial: AAT1, CPC735_049890.

Proline biosynthesis, glutamate => proline (module M00015, complete in this genome):
Step 1: L-Glutamate => L-Glutamyl 5-phosphate. ATP + L-Glutamate <=> ADP + L-Glutamyl 5-phosphate (R00239, EC 2.7.2.11). Catalysed by glutamate 5-kinase: D8B26_002193 (9691639), CPC735_053940.
Step 2: L-Glutamyl 5-phosphate => L-Glutamate 5-semialdehyde. L-Glutamate 5-semialdehyde + Orthophosphate + NADP+ <=> L-Glutamyl 5-phosphate + NADPH + H+ (R03313, EC 1.2.1.41). Catalysed by glutamate-5-semialdehyde dehydrogenase: D8B26_003657 (9693652), CPC735_001910.
Step 3: L-Glutamate 5-semialdehyde => (S)-1-Pyrroline-5-carboxylate. L-Glutamate 5-semialdehyde <=> (S)-1-Pyrroline-5-carboxylate + H2O (R03314). Non-enzymatic.
Step 4: (S)-1-Pyrroline-5-carboxylate => L-Proline. L-Proline + NADP+ <=> (S)-1-Pyrroline-5-carboxylate + NADPH + H+ (R01251, EC 1.5.1.2). Catalysed by pyrroline-5-carboxylate reductase: PRO3 (9693086), CPC735_065580.

Arginine biosynthesis, ornithine => arginine (module M00844, complete in this genome):
Step 1: Carbamoyl phosphate + L-Ornithine => L-Citrulline. Carbamoyl phosphate + L-Ornithine <=> Orthophosphate + L-Citrulline (R01398, EC 2.1.3.3). Catalysed by ornithine carbamoyltransferase: ARG3 (9693776), CPC735_003170.
Step 2: L-Citrulline + L-Aspartate => N-(L-Arginino)succinate. ATP + L-Citrulline + L-Aspartate <=> AMP + Diphosphate + N-(L-Arginino)succinate (R01954, EC 6.3.4.5). Catalysed by argininosuccinate synthase: ARG1_1 (9694264), CPC735_008090.
Step 3: N-(L-Arginino)succinate => L-Arginine + Fumarate. N-(L-Arginino)succinate <=> Fumarate + L-Arginine (R01086, EC 4.3.2.1). Catalysed by argininosuccinate lyase: ARG4 (9691296), CPC735_050510.

Cysteine biosynthesis, homocysteine + serine => cysteine (module M00338, complete in this genome):
Step 1: L-Serine + L-Homocysteine => L-Cystathionine. L-Serine + L-Homocysteine <=> L-Cystathionine + H2O (R01290, EC 4.2.1.22). Catalysed by cystathionine beta-synthase: CYS4 (9691636), CPC735_026540, CPC735_053910, CPC735_067650.
Step 2: L-Cystathionine => L-Cysteine. L-Cystathionine + H2O <=> L-Cysteine + Ammonia + 2-Oxobutanoate (R01001, EC 4.4.1.1). Catalysed by cystathionine gamma-lyase: CYS3 (9696257), CPC735_038820.

Formaldehyde assimilation, ribulose monophosphate pathway (module M00345, partly present):
Step 1: D-Ribulose 5-phosphate + Formaldehyde <=> D-arabino-Hex-3-ulose 6-phosphate. Reaction R05338. No gene is listed for this step.
Step 2: D-arabino-Hex-3-ulose 6-phosphate <=> D-Fructose 6-phosphate. Reaction R05339. No gene is listed for this step.
Step 3: D-Fructose 6-phosphate <=> D-Fructose 1,6-bisphosphate. ATP + D-Fructose 6-phosphate <=> ADP + D-Fructose 1,6-bisphosphate (R00756, EC 2.7.1.11). Catalysed by 6-phosphofructokinase 1: PFK1 (9696160), CPC735_063930.
Step 4: D-Fructose 1,6-bisphosphate <=> D-Glyceraldehyde 3-phosphate. D-Fructose 1,6-bisphosphate <=> Glycerone phosphate + D-Glyceraldehyde 3-phosphate (R01068, EC 4.1.2.13). Catalysed by fructose-bisphosphate aldolase, class II: FBA1_1 (9694080), D8B26_002729 (9694729), CPC735_006240, CPC735_024250.

Further reactions:
N-Acetyl-L-citrulline => L-Citrulline. N-Acetyl-L-citrulline + H2O <=> Acetate + L-Citrulline (R09107, EC 3.5.1.16). Catalysed by acetylornithine deacetylase: D8B26_006965, CPC735_001200.
L-Threonine => 2-Oxobutanoate. L-Threonine <=> 2-Oxobutanoate + Ammonia (R00996, EC 4.3.1.19). Catalysed by threonine dehydratase: D8B26_000021 (9693286), D8B26_004812 (9696104), CPC735_063370, CPC735_067580; L-serine/L-threonine ammonia-lyase: D8B26_007971 (9692952), CPC735_019430.
L-Methionine => S-Adenosyl-L-methionine. Orthophosphate + Diphosphate + S-Adenosyl-L-methionine <=> ATP + L-Methionine + H2O (R00177, EC 2.5.1.6). Catalysed by S-adenosylmethionine synthetase: SAM2 (9692448), D8B26_006312 (9695239), CPC735_014270, CPC735_029350.
L-Arginine => L-Ornithine + Urea. L-Arginine + H2O <=> L-Ornithine + Urea (R00551, EC 3.5.3.1). Catalysed by arginase: CAR1 (9694054), CPC735_005980.
O-Phospho-L-homoserine => L-Threonine. O-Phospho-L-homoserine + H2O <=> L-Threonine + Orthophosphate (R01466, EC 4.2.3.1). Catalysed by threonine synthase: THR4 (9697020), CPC735_070630.
D-erythro-3-Methylmalate => 2-Oxobutanoate. 2-Oxobutanoate + CO2 + NADH + H+ <=> D-erythro-3-Methylmalate + NAD+ (R00994, EC 1.1.1.85). Catalysed by 3-isopropylmalate dehydrogenase: LEU2 (9694492), LEU2B (9695911), CPC735_010410, CPC735_061440.
L-Arogenate => L-Phenylalanine. L-Arogenate <=> L-Phenylalanine + H2O + CO2 (R00691, EC 4.2.1.51). Catalysed by prephenate dehydratase: PHA2, CPC735_028790.
O-Acetyl-L-serine + Hydrogen sulfide => L-Cysteine. O-Acetyl-L-serine + Hydrogen sulfide <=> L-Cysteine + Acetate (R00897, EC 2.5.1.47). Catalysed by cysteine synthase: CYS17 (9695233), D8B26_003676 (9697380), CPC735_029290, CPC735_074230; O-acetylhomoserine/O-acetylserine sulfhydrylase: MET17_1 (9695132), CPC735_028280.
D-Ribose 5-phosphate => 5-Phospho-alpha-D-ribose 1-diphosphate. ATP + D-Ribose 5-phosphate <=> AMP + 5-Phospho-alpha-D-ribose 1-diphosphate (R01049, EC 2.7.6.1). Catalysed by ribose-phosphate pyrophosphokinase: D8B26_001718 (9691205), D8B26_000179 (9693141), PRS5 (9694194), CPC735_007390, CPC735_049600, CPC735_066130.
Pyruvate => Oxaloacetate. ATP + Pyruvate + HCO3- <=> ADP + Orthophosphate + Oxaloacetate (R00344, EC 6.4.1.1). Catalysed by pyruvate carboxylase: PYC1 (9692931), CPC735_019190.
3-Methyl-2-oxobutanoic acid => alpha-Isopropylmalate. alpha-Isopropylmalate + CoA <=> Acetyl-CoA + 3-Methyl-2-oxobutanoic acid + H2O (R01213, EC 2.3.3.13). Catalysed by 2-isopropylmalate synthase: D8B26_002872 (9694349), CPC735_008960.
alpha-Isopropylmalate => (2R,3S)-3-Isopropylmalate. (2R,3S)-3-Isopropylmalate <=> alpha-Isopropylmalate (R10170, EC 4.2.1.33). Catalysed by 3-isopropylmalate dehydratase: LEU1 (9690538), CPC735_022220.
(2R,3S)-3-Isopropylmalate => 4-Methyl-2-oxopentanoate. (2R,3S)-3-Isopropylmalate + NAD+ <=> 4-Methyl-2-oxopentanoate + CO2 + NADH + H+ (R10052, EC 1.1.1.85). Catalysed by 3-isopropylmalate dehydrogenase: LEU2, LEU2B, CPC735_010410, CPC735_061440.
L-Aspartate <=> Oxaloacetate. L-Aspartate + 2-Oxoglutarate <=> Oxaloacetate + L-Glutamate (R00355, EC 2.6.1.1). Catalysed by aspartate aminotransferase, cytoplasmic: D8B26_002061, AAT2, CPC735_041480, CPC735_052740; aspartate aminotransferase, mitochondrial: AAT1, CPC735_049890.
L-Aspartate => L-Asparagine. ATP + L-Aspartate + L-Glutamine + H2O <=> AMP + Diphosphate + L-Asparagine + L-Glutamate (R00578, EC 6.3.5.4). Catalysed by asparagine synthase (glutamine-hydrolysing): ASN1 (9693748), CPC735_002890.
L-Glutamate => L-Glutamine. ATP + L-Glutamate + Ammonia <=> ADP + Orthophosphate + L-Glutamine (R00253, EC 6.3.1.2). Catalysed by glutamine synthetase: GLN1 (9692562), D8B26_007150 (9697532), CPC735_012100, CPC735_015440.
L-Threonine <=> Glycine. L-Threonine <=> Glycine + Acetaldehyde (R00751, EC 4.1.2.48). Catalysed by threonine aldolase: D8B26_001756 (9691243), D8B26_003863 (9697213), CPC735_049980, CPC735_072560.
Glycine <=> L-Serine. 5,10-Methylenetetrahydrofolate + Glycine + H2O <=> Tetrahydrofolate + L-Serine (R00945, EC 2.1.2.1). Catalysed by glycine hydroxymethyltransferase: SHM1_1 (90964832), SHM2 (9690871), SHM1_2 (9691664), CPC735_046260, CPC735_054190.
L-Serine => Pyruvate. L-Serine <=> Pyruvate + Ammonia (R00220, EC 4.3.1.17, 4.3.1.19). Catalysed by threonine dehydratase: D8B26_000021, D8B26_004812, CPC735_063370, CPC735_067580; L-serine/L-threonine ammonia-lyase: D8B26_007971, CPC735_019430.
L-2-Aminoadipate => L-2-Aminoadipate 6-semialdehyde. L-2-Aminoadipate 6-semialdehyde + NADP+ + AMP + Diphosphate <=> L-2-Aminoadipate + NADPH + H+ + ATP (R11679, EC 1.2.1.95). Catalysed by L-2-aminoadipate reductase: LYS2, CPC735_049520.
2-Oxoglutarate <=> L-Glutamate. L-Alanine + 2-Oxoglutarate <=> Pyruvate + L-Glutamate (R00258, EC 2.6.1.2). Catalysed by alanine transaminase: D8B26_001907 (9691379), CPC735_051340.
(S)-1-Pyrroline-5-carboxylate => L-Proline. L-Proline + NAD+ <=> (S)-1-Pyrroline-5-carboxylate + NADH + H+ (R01248, EC 1.5.1.2). Catalysed by pyrroline-5-carboxylate reductase: PRO3, CPC735_065580.
O-Phospho-L-serine => L-Cysteine. O-Phospho-L-serine + Hydrogen sulfide <=> L-Cysteine + Orthophosphate (R07274, EC 2.5.1.47). Catalysed by cysteine synthase: CYS17, D8B26_003676, CPC735_029290, CPC735_074230.
L-Histidinol => L-Histidine. L-Histidinol + 2 NAD+ + H2O <=> L-Histidine + 2 NADH + 2 H+ (R01158, EC 1.1.1.23). Catalysed by phosphoribosyl-ATP pyrophosphohydrolase / phosphoribosyl-AMP cyclohydrolase / histidinol dehydrogenase: HIS4, CPC735_008880.
L-Leucine <=> 4-Methyl-2-oxopentanoate. L-Leucine + 2-Oxoglutarate <=> 4-Methyl-2-oxopentanoate + L-Glutamate (R01090, EC 2.6.1.42). Catalysed by branched-chain amino acid aminotransferase: BAT1, D8B26_007033, CPC735_002250, CPC735_011210.

Other genes on the map:
GLT1 (9696482): glutamate synthase (NADH) [K00264; EC 1.4.1.14]
CPC735_041070: Glutamate synthase, putative [K00264; EC 1.4.1.14]

Modules complete in this genome:
Valine/isoleucine biosynthesis, pyruvate => valine / 2-oxobutanoate => isoleucine (M00019)
Serine biosynthesis, glycerate-3P => serine (M00020)
Shikimate pathway, phosphoenolpyruvate + erythrose-4P => chorismate (M00022)
Tryptophan biosynthesis, chorismate => tryptophan (M00023)
Phenylalanine biosynthesis, chorismate => phenylpyruvate => phenylalanine (M00024)
Tyrosine biosynthesis, chorismate => HPP => tyrosine (M00025)
Histidine biosynthesis, PRPP => histidine (M00026)
Ornithine biosynthesis, glutamate => ornithine (M00028)
Lysine biosynthesis, AAA pathway, 2-oxoglutarate => 2-aminoadipate => lysine (M00030)
Cysteine biosynthesis, homocysteine + serine => cysteine (M00338)
Citrate cycle, first carbon oxidation, oxaloacetate => 2-oxoglutarate (M00010)
Glycolysis, core module involving three-carbon compounds (M00002)
PRPP biosynthesis, ribose-5P => PRPP (M00005)
Lysine biosynthesis, 2-oxoglutarate => 2-oxoadipate (M00433)
Pentose phosphate pathway, non-oxidative phase, fructose-6P => ribose-5P (M00007)
Proline biosynthesis, glutamate => proline (M00015)
Methionine biosynthesis, aspartate => homoserine => methionine (M00017)
Threonine biosynthesis, aspartate => homoserine => threonine (M00018)
Isoleucine biosynthesis, threonine => 2-oxobutanoate => isoleucine (M00570)
Leucine biosynthesis, 2-oxoisovalerate => 2-oxoisocaproate (M00432)
Arginine biosynthesis, ornithine => arginine (M00844)
